One subsystem of Path2Models BMID000000140352, a genome-scale metabolic model of Dictyoglomus turgidum (strain Z-1310 / DSM 6724): 16 reactions and 18 genes.
The model assigns no subsystems; reactions are grouped by the KEGG pathway of their KEGG reaction, so a group may be only a fragment of its pathway. Arrows are two-way because the pipeline did not curate directions.

1. L-aspartate:oxygen oxidoreductase, EC 1.4.3.16
   H(+) + hydrogen peroxide + Iminoaspartate ⇌ dioxygen + L-aspartate(1-)  (intracellular)
   Genes: Dtur_0753 or MetaCyc_GH4F_754_MONOMER

2. L-aspartate:NADP+ oxidoreductase (deaminating), EC 1.4.1.21
   H(+) + H(+) + Iminoaspartate + NADPH ⇌ L-aspartate(1-) + NADP(+)  (intracellular)
   Genes: Dtur_0753

3. L-aspartate:NAD+ oxidoreductase (deaminating), EC 1.4.1.21
   H(+) + H(+) + NADH(2-) + Iminoaspartate ⇌ L-aspartate(1-) + NAD(+)  (intracellular)
   Genes: Dtur_0753

4. Deamido-NAD+:L-glutamine amido-ligase (AMP-forming), EC 6.3.1.5, 6.3.5.1
   H2O + ATP + deamido-NAD(2-) + L-glutamine zwitterion ⇌ H(+) + diphosphate(3-) + AMP + NAD(+) + L-glutamate  (intracellular)
   Genes: Dtur_0182 or MetaCyc_GH4F_182_MONOMER

5. ATP:nicotinamide-nucleotide adenylyltransferase, EC 2.7.7.1, 2.7.7.18
   H(+) + ATP + beta-nicotinamide D-ribonucleotide ⇌ diphosphate(3-) + NAD(+)  (intracellular)
   Genes: Dtur_1278

6. ATP:NAD+ 2'-phosphotransferase, EC 2.7.1.23
   H(+) + NADP(+) + ADP ⇌ ATP + NAD(+)  (intracellular)
   Genes: Dtur_1046 or MetaCyc_GH4F_1060_MONOMER

7. deamido-NAD+:ammonia ligase (AMP-forming), EC 6.3.1.5, 6.3.5.1
   H(+) + diphosphate(3-) + AMP + NAD(+) ⇌ NH4(+) + ATP + deamido-NAD(2-)  (intracellular)
   Genes: Dtur_0182 or MetaCyc_GH4F_182_MONOMER

8. ATP:nicotinamide-nucleotide adenylyltransferase, EC 2.7.7.1, 2.7.7.18
   H(+) + nicotinate beta-D-ribonucleotide + ATP ⇌ diphosphate(3-) + deamido-NAD(2-)  (intracellular)
   Genes: Dtur_1278 or MetaCyc_GH4F_1314_MONOMER

9. Nicotinate-nucleotide:pyrophosphate phosphoribosyltransferase (carboxylating), EC 2.4.2.19
   2 H(+) + 5-phosphoribosyl diphosphate + quinolinate(2-) ⇌ diphosphate(3-) + CO(2) + nicotinate beta-D-ribonucleotide  (intracellular)
   Genes: Dtur_0752 or MetaCyc_GH4F_123_MONOMER or MetaCyc_GH4F_753_MONOMER

10. Nicotinate D-ribonucleotide phosphohydrolase, EC 3.1.3.5
   nicotinate beta-D-ribonucleotide + H2O ⇌ beta-D-ribosylnicotinate + phosphate  (intracellular)
   Genes: Dtur_1108 or Dtur_1794

11. Nicotinate D-ribonucleotide:diphosphate phosphoribosyltransferase, EC 2.4.2.11
   H(+) + nicotinate + 5-phosphoribosyl diphosphate ⇌ diphosphate(3-) + nicotinate beta-D-ribonucleotide  (intracellular)
   Genes: Dtur_0123

12. NADPH:NAD+ oxidoreductase, EC 1.6.1.1, 1.6.1.2
   NADPH + NAD(+) ⇌ NADH(2-) + NADP(+)  (intracellular)
   Genes: Dtur_1046

13. NADP+ 2'-phosphohydrolase, EC 3.1.3.-
   H2O + NADP(+) ⇌ NAD(+) + phosphate  (intracellular)

14. NAD+ phosphohydrolase, EC 3.6.1.22, 3.6.1.9, 6.5.1.2
   H2O + NAD(+) ⇌ 2 H(+) + AMP + beta-nicotinamide D-ribonucleotide  (intracellular)
   Genes: MetaCyc_GH4F_1846_MONOMER

15. Nicotinamide ribonucleotide phosphohydrolase, EC 3.1.3.5
   H2O + beta-nicotinamide D-ribonucleotide ⇌ beta-nicotinamide D-riboside + phosphate  (intracellular)
   Genes: Dtur_1108 or Dtur_1794 or MetaCyc_GH4F_1134_MONOMER or MetaCyc_GH4F_1846_MONOMER

16. glycerone phosphate:iminosuccinate alkyltransferase (cyclizing), EC 2.5.1.72
   Iminoaspartate + glycerone phosphate ⇌ 2 H2O + quinolinate(2-) + phosphate  (intracellular)
   Genes: Dtur_0754 or MetaCyc_GH4F_755_MONOMER

Subsystem: Nicotinate and nicotinamide metabolism